Galactose metabolism - Xylella fastidiosa MUL0034
KEGG pathway xfl00052
Organism: Xylella fastidiosa MUL0034 (Prokaryotes > Bacteria > other Gammaproteobacteria > Xylella)
Projected from a reference pathway through KEGG orthologs, so not all of it need apply to this organism.
Only part of this genome's gene assignments is listed here.
Class: Metabolism > Carbohydrate metabolism

Reactions:
  D-Tagatose 6-phosphate <=> D-Tagatose 1,6-bisphosphate. D-Tagatose 6-phosphate + ATP <=> D-Tagatose 1,6-bisphosphate + ADP (R03236, EC 2.7.1.11). Catalysed by ATP-dependent phosphofructokinase / diphosphate-dependent phosphofructokinase: P303_10720.
  alpha-D-Glucose <=> alpha-D-Glucose 6-phosphate. ATP + alpha-D-Glucose <=> ADP + alpha-D-Glucose 6-phosphate (R01786, EC 2.7.1.2). Catalysed by glucokinase: P303_01185, P303_03325.
  Galactan => D-Galactose. Galactan + H2O <=> D-Galactose + Galactan (R01105, EC 3.2.1.23). Catalysed by beta-galactosidase: P303_00690.
  D-Glucose 1-phosphate <=> UDP-glucose. UTP + D-Glucose 1-phosphate <=> Diphosphate + UDP-glucose (R00289, EC 2.7.7.9). Catalysed by UTP--glucose-1-phosphate uridylyltransferase: P303_06990.
  D-Glucose 1-phosphate <=> alpha-D-Glucose 6-phosphate (R00959, EC 5.4.2.2). Catalysed by phosphomannomutase / phosphoglucomutase: P303_10770, P303_11310.
